AGORA2 Bacillus thuringiensis MC28: Vitamin B6 metabolism
Organism: Bacillus thuringiensis MC28
6 reactions and 7 genes.

1. Erythrose 4-phosphate dehydrogenase, EC 1.2.1.72
   D-Erythrose 4-phosphate + Water + Nicotinamide adenine dinucleotide ⇌ 4-Phospho-D-erythronate + 2 proton + Nicotinamide adenine dinucleotide - reduced  (cytosol)
   Genes: 1195464.3.4442.peg
   MetaNetX MNXR1822

2. Erythronate 4-phosphate (4per) dehydrogenase, EC 1.1.1.290
   4-Phospho-D-erythronate + Nicotinamide adenine dinucleotide ⇌ proton + Nicotinamide adenine dinucleotide - reduced + 2-Oxo-3-hydroxy-4-phosphobutanoate  (cytosol)
   Genes: 1195464.3.2439_4.peg
   MetaNetX MNXR4160

3. O-Phospho-4-hydroxy-L-threonine:2-oxoglutarate aminotransferase, EC 2.6.1.52
   L-glutamate + 2-Oxo-3-hydroxy-4-phosphobutanoate ⇌ 2-Oxoglutarate + O-Phospho-4-hydroxy-L-threonine  (cytosol)
   Genes: 1195464.3.2440.peg
   MetaNetX MNXR32039

4. 4-Hydroxy-L-threonine synthase, EC 4.2.3.1
   Water + O-Phospho-4-hydroxy-L-threonine → 4-Hydroxy-L-threonine + hydrogenphosphate  (cytosol)
   Genes: MC28_RS05810
   MetaNetX MNXR239

5. Pyridoxine biosynthesis glutamine amidotransferase, EC 2.4.2.-
   Glyceraldehyde 3-phosphate + L-glutamine + D-ribulose 5-phosphate(2-) → L-glutamate + 3 Water + proton + hydrogenphosphate + Pyridoxal 5-phosphate  (cytosol)
   Genes: MC28_RS23455 or MC28_RS23450
   MetaNetX MNXR79873

6. Pyridoxal Kinase, EC 2.7.1.35
   ATP + Pyridoxal → ADP + proton + Pyridoxal 5-phosphate  (cytosol)
   Genes: 1195464.3.4721_12.peg
   Rhea 10227; KEGG R00174; MetaNetX MNXR103361

Genes: MC28_RS05810, 1195464.3.4442.peg, 1195464.3.2440.peg, 1195464.3.2439_4.peg, MC28_RS23455, MC28_RS23450, 1195464.3.4721_12.peg